Thiamine metabolism in Staphylococcus aureus subsp. aureus NCTC 8325
Subsystem of Staphylococcus aureus subsp. aureus NCTC 8325 (ModelSEED/ProjectNotebooks), a genome-scale metabolic model of Staphylococcus aureus subsp. aureus NCTC 8325. It holds 6 reactions and 6 genes.
The model file names no subsystems; reactions are grouped by the subsystem or pathway that their identifiers have in BiGG, VMH, KEGG or MetaCyc, so a group may be only a fragment of its pathway.

- Thiamin + ATP <-> AMP + TPP in the cytosol. ATP:thiamin pyrophosphotransferase (EC 2.7.6.2), encoded by peg_1141.
- Thiamin + H2O <-> H+ + Toxopyrimidine + 4-Methyl-5--2-hydroxyethyl-thiazole in the cytosol. Thiamin hydrolase (EC 3.5.99.2), encoded by peg_2202.
- Toxopyrimidine + ATP <-> 4-Amino-5-phosphomethyl-2-methylpyrimidine + ADP in the cytosol. ATP:4-amino-5-hydroxymethyl-2-methylpyrimidine 5-phosphotransferase (EC 2.7.1.49), encoded by peg_2201 or peg_547.
- 4-Amino-5-phosphomethyl-2-methylpyrimidine + ATP <-> ADP + 4-Amino-2-methyl-5-diphosphomethylpyrimidine in the cytosol. ATP:4-amino-2-methyl-5-phosphomethylpyrimidine phosphotransferase (EC 2.7.4.7), encoded by peg_2201 or peg_547.
- 4-Methyl-5--2-phosphoethyl-thiazole + H+ + 4-Amino-2-methyl-5-diphosphomethylpyrimidine <-> PPi + Thiamine phosphate in the cytosol. 2-Methyl-4-amino-5-hydroxymethylpyrimidine-diphosphate:4-methyl-5- (EC 2.5.1.3), encoded by peg_2199.
- 4-Methyl-5--2-hydroxyethyl-thiazole + ATP <-> 4-Methyl-5--2-phosphoethyl-thiazole + ADP in the cytosol. ATP:4-methyl-5-(2-hydroxyethyl)-thiazole 2-phosphotransferase (EC 2.7.1.50), encoded by peg_2200.